# Metabolic pathways - Allosaccharopolyspora coralli (part 2 of 9)
KEGG pathway sace01100
Organism: Allosaccharopolyspora coralli (Prokaryotes > Bacteria > Actinomycetota > Allosaccharopolyspora)
The steps and any description are KEGG's general ones. This genome's genes are matched to them by orthology.

Lysine biosynthesis, succinyl-DAP pathway, aspartate => lysine (module M00016, complete in this genome)
Step 8: LL-2,6-Diaminoheptanedioate <=> meso-2,6-Diaminoheptanedioate (R02735, EC 5.1.1.7). Catalysed by diaminopimelate epimerase: GIY23_07905.
Step 9: meso-2,6-Diaminoheptanedioate <=> L-Lysine. meso-2,6-Diaminoheptanedioate <=> L-Lysine + CO2 (R00451, EC 4.1.1.20). Catalysed by diaminopimelate decarboxylase: lysA (GIY23_18175).

Cobalamin biosynthesis, cobyrinate a,c-diamide => cobalamin (module M00122, complete in this genome)
Step 1: Cob(II)yrinate a,c diamide <=> Adenosyl cobyrinate a,c diamide. 2 ATP + 2 Cob(II)yrinate a,c diamide + [Reduced NADPH---hemoprotein reductase] <=> 2 Triphosphate + 2 Adenosyl cobyrinate a,c diamide + [Oxidized NADPH---hemoprotein reductase] (R12184, EC 2.5.1.17). Catalysed by cob(I)alamin adenosyltransferase: GIY23_18055; cob(I)alamin adenosyltransferase: cobO (GIY23_16930).
Step 2: Adenosyl cobyrinate a,c diamide <=> Adenosyl cobyrinate hexaamide. Adenosyl cobyrinate a,c diamide + 4 L-Glutamine + 4 ATP + 4 H2O <=> Adenosyl cobyrinate hexaamide + 4 L-Glutamate + 4 Orthophosphate + 4 ADP (R05225, EC 6.3.5.10). Catalysed by adenosylcobyric acid synthase: GIY23_16990.
Step 3: Adenosyl cobyrinate hexaamide <=> Adenosyl cobinamide. ATP + Adenosyl cobyrinate hexaamide + (R)-1-Aminopropan-2-ol <=> ADP + Orthophosphate + Adenosyl cobinamide (R07302, EC 6.3.1.10). Catalysed by adenosylcobinamide-phosphate synthase: GIY23_07290.
Step 4: Adenosyl cobinamide <=> Adenosyl cobinamide phosphate. Adenosyl cobinamide + ATP <=> Adenosyl cobinamide phosphate + ADP (R05221, EC 2.7.1.156). Catalysed by adenosylcobinamide kinase / adenosylcobinamide-phosphate guanylyltransferase: cobU (GIY23_07555). Alternatively: Adenosyl cobinamide + GTP <=> Adenosyl cobinamide phosphate + GDP (R06558, EC 2.7.1.156). Catalysed by adenosylcobinamide kinase / adenosylcobinamide-phosphate guanylyltransferase: cobU.
  Alternative to steps 3-4: Adenosyl cobyrinate hexaamide <=> Adenosyl cobinamide phosphate. Adenosyl cobyrinate hexaamide + D-1-Aminopropan-2-ol O-phosphate + ATP <=> Adenosyl cobinamide phosphate + ADP + Orthophosphate (R06529, EC 6.3.1.10). Catalysed by adenosylcobinamide-phosphate synthase: GIY23_07290.
Step 5: Adenosyl cobinamide phosphate <=> Adenosine-GDP-cobinamide. Adenosyl cobinamide phosphate + GTP <=> Adenosine-GDP-cobinamide + Diphosphate (R05222, EC 2.7.7.62). Catalysed by adenosylcobinamide kinase / adenosylcobinamide-phosphate guanylyltransferase: cobU.
Step 6: New starting compound: Dimethylbenzimidazole <=> N1-(5-Phospho-alpha-D-ribosyl)-5,6-dimethylbenzimidazole. Nicotinate D-ribonucleotide + Dimethylbenzimidazole <=> Nicotinate + N1-(5-Phospho-alpha-D-ribosyl)-5,6-dimethylbenzimidazole + H+ (R04148, EC 2.4.2.21). Catalysed by nicotinate-nucleotide--dimethylbenzimidazole phosphoribosyltransferase: cobT (GIY23_07550).
Step 7: N1-(5-Phospho-alpha-D-ribosyl)-5,6-dimethylbenzimidazole <=> alpha-Ribazole. N1-(5-Phospho-alpha-D-ribosyl)-5,6-dimethylbenzimidazole + H2O <=> alpha-Ribazole + Orthophosphate (R04594, EC 3.1.3.73). Catalysed by ribonuclease H / adenosylcobalamin/alpha-ribazole phosphatase: GIY23_07320.
Step 8: Adenosine-GDP-cobinamide + alpha-Ribazole <=> Cobamide coenzyme. Cobamide coenzyme + GMP <=> Adenosine-GDP-cobinamide + alpha-Ribazole (R05223, EC 2.7.8.26). Catalysed by adenosylcobinamide-GDP ribazoletransferase: cobS (GIY23_07545).

Leucine degradation, leucine => acetoacetate + acetyl-CoA (module M00036, complete in this genome)
Step 1: L-Leucine <=> 4-Methyl-2-oxopentanoate. L-Leucine + 2-Oxoglutarate <=> 4-Methyl-2-oxopentanoate + L-Glutamate (R01090, EC 2.6.1.42). Catalysed by branched-chain amino acid aminotransferase: GIY23_07530.
Step 2: 4-Methyl-2-oxopentanoate + Enzyme N6-(lipoyl)lysine => [Dihydrolipoyllysine-residue (2-methylpropanoyl)transferase] S-(3-methylbutanoyl)dihydrolipoyllysine. 4-Methyl-2-oxopentanoate + Thiamin diphosphate <=> 3-Methyl-1-hydroxybutyl-ThPP + CO2 (R07601, EC 1.2.4.4). Catalysed by 2-oxoisovalerate dehydrogenase E1 component subunit alpha: pdhA (GIY23_11710), pdhA (GIY23_22160); 2-oxoisovalerate dehydrogenase E1 component subunit beta: GIY23_11705, GIY23_22165; 2-oxoisovalerate dehydrogenase E1 component: GIY23_10185. Then: 3-Methyl-1-hydroxybutyl-ThPP + Enzyme N6-(lipoyl)lysine <=> [Dihydrolipoyllysine-residue (2-methylpropanoyl)transferase] S-(3-methylbutanoyl)dihydrolipoyllysine + Thiamin diphosphate (R07602, EC 1.2.4.4). Catalysed by 2-oxoisovalerate dehydrogenase E1 component subunit alpha: pdhA; 2-oxoisovalerate dehydrogenase E1 component subunit beta: GIY23_11705, GIY23_22165; 2-oxoisovalerate dehydrogenase E1 component: GIY23_10185.
Step 3: [Dihydrolipoyllysine-residue (2-methylpropanoyl)transferase] S-(3-methylbutanoyl)dihydrolipoyllysine <=> 3-Methylbutanoyl-CoA + Enzyme N6-(dihydrolipoyl)lysine. 3-Methylbutanoyl-CoA + Enzyme N6-(dihydrolipoyl)lysine <=> CoA + [Dihydrolipoyllysine-residue (2-methylpropanoyl)transferase] S-(3-methylbutanoyl)dihydrolipoyllysine (R04097, EC 2.3.1.168). Catalysed by 2-oxoisovalerate dehydrogenase E2 component (dihydrolipoyl transacylase): GIY23_11700, GIY23_22170.
Step 4: Enzyme N6-(dihydrolipoyl)lysine <=> Enzyme N6-(lipoyl)lysine. Reaction R07618 (lpdA), as in step 6 of module M00009.
Step 5: From the product of step 3: 3-Methylbutanoyl-CoA <=> 3-Methylcrotonyl-CoA. 3-Methylbutanoyl-CoA + FAD <=> 3-Methylcrotonyl-CoA + FADH2 (R04095, EC 1.3.8.7). Catalysed by acyl-CoA dehydrogenase: GIY23_11625, GIY23_14105, GIY23_14825, GIY23_14945, GIY23_15910.
Step 6: 3-Methylcrotonyl-CoA <=> 3-Methylglutaconyl-CoA. ATP + 3-Methylcrotonyl-CoA + HCO3- <=> ADP + Orthophosphate + 3-Methylglutaconyl-CoA (R04138, EC 6.4.1.4). Catalysed by 3-methylcrotonyl-CoA carboxylase alpha subunit: GIY23_21270; 3-methylcrotonyl-CoA carboxylase beta subunit: GIY23_21275.
Step 7: 3-Methylglutaconyl-CoA <=> (S)-3-Hydroxy-3-methylglutaryl-CoA. (S)-3-Hydroxy-3-methylglutaryl-CoA <=> 3-Methylglutaconyl-CoA + H2O (R02085, EC 4.2.1.18). Catalysed by methylglutaconyl-CoA hydratase: GIY23_06700.
Step 8: (S)-3-Hydroxy-3-methylglutaryl-CoA <=> Acetoacetate. (S)-3-Hydroxy-3-methylglutaryl-CoA <=> Acetyl-CoA + Acetoacetate (R01360, EC 4.1.3.4). Catalysed by hydroxymethylglutaryl-CoA lyase: GIY23_14370, GIY23_18990.

Gluconeogenesis, oxaloacetate => fructose-6P (module M00003, complete in this genome)
Step 1: Oxaloacetate <=> Phosphoenolpyruvate. GTP + Oxaloacetate <=> GDP + Phosphoenolpyruvate + CO2 (R00431, EC 4.1.1.32). Catalysed by phosphoenolpyruvate carboxykinase (GTP): GIY23_22120. Alternatively: ITP + Oxaloacetate <=> IDP + Phosphoenolpyruvate + CO2 (R00726, EC 4.1.1.32). Catalysed by phosphoenolpyruvate carboxykinase (GTP): GIY23_22120.
Step 2: Phosphoenolpyruvate <=> 2-Phospho-D-glycerate. Reaction R00658 (GIY23_03555), as in step 9 of module M00001.
Step 3: 2-Phospho-D-glycerate <=> 3-Phospho-D-glycerate. Reaction R01518 (GIY23_21055), as in step 8 of module M00001.
Step 4: 3-Phospho-D-glycerate <=> 3-Phospho-D-glyceroyl phosphate. Reaction R01512 (pgk), as in step 7 of module M00001.
Step 5: 3-Phospho-D-glyceroyl phosphate <=> D-Glyceraldehyde 3-phosphate. Reaction R01061 (gap), as in step 6 of module M00001.
Step 6: D-Glyceraldehyde 3-phosphate <=> Glycerone phosphate. Reaction R01015 (GIY23_09460), as in step 5 of module M00001.
Step 7: Glycerone phosphate + D-Glyceraldehyde 3-phosphate <=> D-Fructose 1,6-bisphosphate. Reaction R01068 (fbaA), as in step 4 of module M00001.
Step 8: D-Fructose 1,6-bisphosphate <=> D-Fructose 6-phosphate. D-Fructose 1,6-bisphosphate + H2O <=> D-Fructose 6-phosphate + Orthophosphate (R00762, EC 3.1.3.11). Catalysed by fructose-1,6-bisphosphatase II: glpX (GIY23_03915).

Heme biosynthesis, bacteria, glutamyl-tRNA => coproporphyrin III => heme (module M00926, complete in this genome)
Step 1: L-Glutamyl-tRNA(Glu) <=> (S)-4-Amino-5-oxopentanoate. L-Glutamyl-tRNA(Glu) + NADPH + H+ <=> (S)-4-Amino-5-oxopentanoate + tRNA(Glu) + NADP+ (R04109, EC 1.2.1.70). Catalysed by glutamyl-tRNA reductase: GIY23_20965.
Step 2: (S)-4-Amino-5-oxopentanoate <=> 5-Aminolevulinate. 5-Aminolevulinate <=> (S)-4-Amino-5-oxopentanoate (R02272, EC 5.4.3.8). Catalysed by glutamate-1-semialdehyde 2,1-aminomutase: hemL (GIY23_20915).
Step 3: 5-Aminolevulinate <=> Porphobilinogen. 2 5-Aminolevulinate <=> Porphobilinogen + 2 H2O (R00036, EC 4.2.1.24). Catalysed by porphobilinogen synthase: hemB (GIY23_20950).
Step 4: Porphobilinogen <=> Hydroxymethylbilane. 4 Porphobilinogen + H2O <=> Hydroxymethylbilane + 4 Ammonia (R00084, EC 2.5.1.61). Catalysed by hydroxymethylbilane synthase: hemC (GIY23_20960).
Step 5: Hydroxymethylbilane <=> Uroporphyrinogen III. Hydroxymethylbilane <=> Uroporphyrinogen III + H2O (R03165, EC 4.2.1.75). Catalysed by uroporphyrinogen-III synthase: GIY23_04610; uroporphyrinogen III methyltransferase / synthase: GIY23_20955.
Step 6: Uroporphyrinogen III <=> Coproporphyrinogen III. Uroporphyrinogen III <=> Coproporphyrinogen III + 4 CO2 (R03197, EC 4.1.1.37). Catalysed by uroporphyrinogen decarboxylase: hemE (GIY23_08210).
Step 7: Coproporphyrinogen III <=> Coproporphyrin III. Coproporphyrinogen III + 3 Oxygen <=> Coproporphyrin III + 3 Hydrogen peroxide (R04178, EC 1.3.3.15). Catalysed by protoporphyrinogen/coproporphyrinogen III oxidase: hemG (GIY23_08215).
Step 8: Coproporphyrin III <=> Fe-coproporphyrin III. Fe-coproporphyrin III + 2 H+ <=> Coproporphyrin III + Fe2+ (R11329, EC 4.99.1.9). Catalysed by protoporphyrin/coproporphyrin ferrochelatase: GIY23_10490.
Step 9: Fe-coproporphyrin III <=> Heme. Fe-coproporphyrin III + 2 Hydrogen peroxide <=> Heme + 2 CO2 + 4 H2O (R11522, EC 1.3.98.5). Catalysed by hydrogen peroxide-dependent heme synthase: GIY23_08220.

Deoxyribonucleotide biosynthesis, ADP/GDP/CDP/UDP => dATP/dGTP/dCTP/dUTP (module M00053, complete in this genome)
Step 1: ADP <=> dADP. dADP + Thioredoxin disulfide + H2O <=> Thioredoxin + ADP (R02017, EC 1.17.4.1). Catalysed by ribonucleoside-diphosphate reductase alpha chain: GIY23_05660, GIY23_07935; ribonucleoside-diphosphate reductase beta chain: GIY23_02475, GIY23_05655.
Step 2: dADP <=> dATP. ATP + dADP <=> ADP + dATP (R01137, EC 2.7.4.6). Catalysed by nucleoside-diphosphate kinase: GIY23_06385.
Step 3: New starting compound: GDP <=> dGDP. dGDP + Thioredoxin disulfide + H2O <=> GDP + Thioredoxin (R02019, EC 1.17.4.1). Catalysed by ribonucleoside-diphosphate reductase alpha chain: GIY23_05660, GIY23_07935; ribonucleoside-diphosphate reductase beta chain: GIY23_02475, GIY23_05655.
Step 4: dGDP <=> dGTP. ATP + dGDP <=> ADP + dGTP (R01857, EC 2.7.4.6). Catalysed by nucleoside-diphosphate kinase: GIY23_06385.
Step 5: New starting compound: CDP <=> dCDP. dCDP + Thioredoxin disulfide + H2O <=> Thioredoxin + CDP (R02024, EC 1.17.4.1). Catalysed by ribonucleoside-diphosphate reductase alpha chain: GIY23_05660, GIY23_07935; ribonucleoside-diphosphate reductase beta chain: GIY23_02475, GIY23_05655.
Step 6: dCDP <=> dCTP. ATP + dCDP <=> ADP + dCTP (R02326, EC 2.7.4.6). Catalysed by nucleoside-diphosphate kinase: GIY23_06385.
Step 7: New starting compound: UDP <=> dUDP. dUDP + Thioredoxin disulfide + H2O <=> Thioredoxin + UDP (R02018, EC 1.17.4.1). Catalysed by ribonucleoside-diphosphate reductase alpha chain: GIY23_05660, GIY23_07935; ribonucleoside-diphosphate reductase beta chain: GIY23_02475, GIY23_05655.
Step 8: dUDP <=> dUTP. ATP + dUDP <=> ADP + dUTP (R02331, EC 2.7.4.6). Catalysed by nucleoside-diphosphate kinase: GIY23_06385.

Siroheme biosynthesis, glutamyl-tRNA => siroheme (module M00846, complete in this genome)
Step 1: L-Glutamyl-tRNA(Glu) <=> (S)-4-Amino-5-oxopentanoate. Reaction R04109 (GIY23_20965), as in step 1 of module M00926.
Step 2: (S)-4-Amino-5-oxopentanoate <=> 5-Aminolevulinate. Reaction R02272 (hemL), as in step 2 of module M00926.
Step 3: 5-Aminolevulinate <=> Porphobilinogen. Reaction R00036 (hemB), as in step 3 of module M00926.
Step 4: Porphobilinogen <=> Hydroxymethylbilane. Reaction R00084 (hemC), as in step 4 of module M00926.
Step 5: Hydroxymethylbilane <=> Uroporphyrinogen III. Reaction R03165 (GIY23_04610, GIY23_20955), as in step 5 of module M00926.
Step 6: Uroporphyrinogen III <=> Precorrin 2. 2 S-Adenosyl-L-methionine + Uroporphyrinogen III <=> 2 S-Adenosyl-L-homocysteine + Precorrin 2 (R03194, EC 2.1.1.107). Catalysed by uroporphyrin-III C-methyltransferase / precorrin-2 dehydrogenase / sirohydrochlorin ferrochelatase: cobA (GIY23_16900); uroporphyrinogen III methyltransferase / synthase: GIY23_20955.
Step 7: Precorrin 2 <=> Sirohydrochlorin. Precorrin 2 + NAD+ <=> Sirohydrochlorin + NADH + H+ (R03947, EC 1.3.1.76). Catalysed by uroporphyrin-III C-methyltransferase / precorrin-2 dehydrogenase / sirohydrochlorin ferrochelatase: cobA.
Step 8: Sirohydrochlorin <=> Siroheme. Siroheme + 2 H+ <=> Fe2+ + Sirohydrochlorin (R02864, EC 4.99.1.4). Catalysed by uroporphyrin-III C-methyltransferase / precorrin-2 dehydrogenase / sirohydrochlorin ferrochelatase: cobA.

Pyrimidine deoxyribonucleotide biosynthesis, UDP => dTTP (module M00938, complete in this genome)
Step 1: UDP <=> dUDP. Reaction R02018 (GIY23_05660, GIY23_07935, GIY23_02475, GIY23_05655), as in step 7 of module M00053.
Step 2: dUDP <=> dUTP. Reaction R02331 (GIY23_06385), as in step 8 of module M00053.
Step 3: dUTP <=> dUMP. dUTP + H2O <=> dUMP + Diphosphate (R02100, EC 3.6.1.23). Catalysed by dUTP diphosphatase: GIY23_08100.
Step 4: dUMP <=> dTMP. dUMP + 5,10-Methylenetetrahydrofolate <=> Dihydrofolate + dTMP (R02101, EC 2.1.1.45). Catalysed by thymidylate synthase: GIY23_11300. Alternatively: 5,10-Methylenetetrahydrofolate + dUMP + NADPH + H+ <=> Tetrahydrofolate + dTMP + NADP+ (R06613, EC 2.1.1.148). Catalysed by thymidylate synthase (FAD): GIY23_16655.
Step 5: dTMP <=> dTDP. ATP + dTMP <=> ADP + dTDP (R02094, EC 2.7.4.9). Catalysed by dTMP kinase: GIY23_18745.
Step 6: dTDP <=> dTTP. ATP + dTDP <=> ADP + dTTP (R02093, EC 2.7.4.6). Catalysed by nucleoside-diphosphate kinase: GIY23_06385.

UDP-MurNAc biosynthesis, Fru-6P => UDP-MurNAc (module M00995, complete in this genome)
Step 1: D-Fructose 6-phosphate <=> D-Glucosamine 6-phosphate. L-Glutamine + D-Fructose 6-phosphate <=> L-Glutamate + D-Glucosamine 6-phosphate (R00768, EC 2.6.1.16). Catalysed by glutamine---fructose-6-phosphate transaminase (isomerizing): GIY23_02115, glmS (GIY23_05850).
Step 2: D-Glucosamine 6-phosphate <=> alpha-D-Glucosamine 1-phosphate. alpha-D-Glucosamine 1-phosphate <=> D-Glucosamine 6-phosphate (R02060, EC 5.4.2.10). Catalysed by phosphoglucosamine mutase: GIY23_19995.
Step 3: alpha-D-Glucosamine 1-phosphate <=> N-Acetyl-alpha-D-glucosamine 1-phosphate. Acetyl-CoA + alpha-D-Glucosamine 1-phosphate <=> CoA + N-Acetyl-alpha-D-glucosamine 1-phosphate (R05332, EC 2.3.1.157). Catalysed by bifunctional UDP-N-acetylglucosamine pyrophosphorylase / glucosamine-1-phosphate N-acetyltransferase: glmU (GIY23_03170).
Step 4: N-Acetyl-alpha-D-glucosamine 1-phosphate <=> UDP-N-acetyl-alpha-D-glucosamine. UTP + N-Acetyl-alpha-D-glucosamine 1-phosphate <=> Diphosphate + UDP-N-acetyl-alpha-D-glucosamine (R00416, EC 2.7.7.23). Catalysed by bifunctional UDP-N-acetylglucosamine pyrophosphorylase / glucosamine-1-phosphate N-acetyltransferase: glmU.
Step 5: UDP-N-acetyl-alpha-D-glucosamine <=> UDP-N-acetyl-3-(1-carboxyvinyl)-D-glucosamine. Phosphoenolpyruvate + UDP-N-acetyl-alpha-D-glucosamine <=> UDP-N-acetyl-3-(1-carboxyvinyl)-D-glucosamine + Orthophosphate (R00660, EC 2.5.1.7). Catalysed by UDP-N-acetylglucosamine 1-carboxyvinyltransferase: murA (GIY23_18050).
Step 6: UDP-N-acetyl-3-(1-carboxyvinyl)-D-glucosamine <=> UDP-N-acetylmuramate. UDP-N-acetylmuramate + NAD+ <=> UDP-N-acetyl-3-(1-carboxyvinyl)-D-glucosamine + NADH + H+ (R03191, EC 1.3.1.98). Catalysed by UDP-N-acetylmuramate dehydrogenase: GIY23_21080. Alternatively: UDP-N-acetylmuramate + NADP+ <=> UDP-N-acetyl-3-(1-carboxyvinyl)-D-glucosamine + NADPH + H+ (R03192, EC 1.3.1.98). Catalysed by UDP-N-acetylmuramate dehydrogenase: GIY23_21080.

Ornithine biosynthesis, glutamate => ornithine (module M00028, complete in this genome)
Step 1: L-Glutamate <=> N-Acetyl-L-glutamate. Acetyl-CoA + L-Glutamate <=> CoA + N-Acetyl-L-glutamate (R00259, EC 2.3.1.1). Catalysed by amino-acid N-acetyltransferase: GIY23_16595; glutamate N-acetyltransferase / amino-acid N-acetyltransferase: argJ (GIY23_14675).
Step 2: N-Acetyl-L-glutamate <=> N-Acetyl-L-glutamate 5-phosphate. ATP + N-Acetyl-L-glutamate <=> ADP + N-Acetyl-L-glutamate 5-phosphate (R02649, EC 2.7.2.8). Catalysed by acetylglutamate kinase: argB (GIY23_14670).
Step 3: N-Acetyl-L-glutamate 5-phosphate <=> N-Acetyl-L-glutamate 5-semialdehyde. N-Acetyl-L-glutamate 5-semialdehyde + Orthophosphate + NADP+ <=> N-Acetyl-L-glutamate 5-phosphate + NADPH + H+ (R03443, EC 1.2.1.38). Catalysed by N-acetyl-gamma-glutamyl-phosphate reductase: GIY23_14680.
Step 4: N-Acetyl-L-glutamate 5-semialdehyde <=> N-Acetylornithine. N-Acetylornithine + 2-Oxoglutarate <=> N-Acetyl-L-glutamate 5-semialdehyde + L-Glutamate (R02283, EC 2.6.1.11). Catalysed by acetylornithine/N-succinyldiaminopimelate aminotransferase: GIY23_14665.
Step 5: N-Acetylornithine <=> L-Ornithine. N-Acetylornithine + H2O <=> Acetate + L-Ornithine (R00669, EC 3.5.1.16). Catalysed by acetylornithine deacetylase: GIY23_19645. Alternatively: N-Acetylornithine + L-Glutamate <=> L-Ornithine + N-Acetyl-L-glutamate (R02282, EC 2.3.1.35). Catalysed by glutamate N-acetyltransferase / amino-acid N-acetyltransferase: argJ.

Glyoxylate cycle (module M00012, complete in this genome)
Step 1: Acetyl-CoA + Oxaloacetate <=> Citrate. Reaction R00351 (GIY23_02620, GIY23_02675), as in step 1 of module M00009.
Step 2: Citrate <=> cis-Aconitate. Reaction R01325 (acnA, GIY23_10665), as in step 2 of module M00009.
Step 3: cis-Aconitate <=> Isocitrate. Reaction R01900 (acnA, GIY23_10665), as in step 2 of module M00009.
Step 4: Isocitrate <=> Glyoxylate. Isocitrate <=> Succinate + Glyoxylate (R00479, EC 4.1.3.1). Catalysed by isocitrate/methylisocitrate lyase: aceA (GIY23_06585).
Step 5: Acetyl-CoA + Glyoxylate <=> (S)-Malate. (S)-Malate + CoA <=> Acetyl-CoA + H2O + Glyoxylate (R00472, EC 2.3.3.9). Catalysed by malate synthase: aceB (GIY23_19940).
Step 6: (S)-Malate <=> Oxaloacetate. Reaction R00342 (GIY23_10815), as in step 10 of module M00009.

Threonine biosynthesis, aspartate => homoserine => threonine (module M00018, complete in this genome)
Step 1: L-Aspartate <=> 4-Phospho-L-aspartate. Reaction R00480 (GIY23_01185), as in step 1 of module M00016.
Step 2: 4-Phospho-L-aspartate <=> L-Aspartate 4-semialdehyde. Reaction R02291 (GIY23_01190), as in step 2 of module M00016.
Step 3: L-Aspartate 4-semialdehyde <=> L-Homoserine. L-Homoserine + NAD+ <=> L-Aspartate 4-semialdehyde + NADH + H+ (R01773, EC 1.1.1.3). Catalysed by homoserine dehydrogenase: GIY23_09830, GIY23_18170. Alternatively: L-Homoserine + NADP+ <=> L-Aspartate 4-semialdehyde + NADPH + H+ (R01775, EC 1.1.1.3). Catalysed by homoserine dehydrogenase: GIY23_09830, GIY23_18170.
Step 4: L-Homoserine <=> O-Phospho-L-homoserine. ATP + L-Homoserine <=> ADP + O-Phospho-L-homoserine (R01771, EC 2.7.1.39). Catalysed by homoserine kinase: GIY23_18160.
Step 5: O-Phospho-L-homoserine <=> L-Threonine. O-Phospho-L-homoserine + H2O <=> L-Threonine + Orthophosphate (R01466, EC 4.2.3.1). Catalysed by threonine synthase: GIY23_06530, GIY23_18165.

Lycopene biosynthesis, geranylgeranyl-PP => lycopene (module M00097, complete in this genome)
Step 1: Geranylgeranyl diphosphate <=> Prephytoene diphosphate. 2 Geranylgeranyl diphosphate <=> Diphosphate + Prephytoene diphosphate (R02065, EC 2.5.1.32). Catalysed by 15-cis-phytoene synthase: GIY23_11575.
Step 2: Prephytoene diphosphate <=> 15-cis-Phytoene. Prephytoene diphosphate <=> Diphosphate + 15-cis-Phytoene (R04218, EC 2.5.1.32). Catalysed by 15-cis-phytoene synthase: GIY23_11575.
Step 3: 15-cis-Phytoene <=> 15,9'-dicis-Phytofluene. Reaction R09653. No gene is listed for this step.
Step 4: 15,9'-dicis-Phytofluene <=> 9,15,9'-tricis-zeta-Carotene. Reaction R09654. No gene is listed for this step.
Step 5: 9,15,9'-tricis-zeta-Carotene <=> 9,9'-dicis-zeta-Carotene. Reaction R09655. No gene is listed for this step.
Step 6: 9,9'-dicis-zeta-Carotene <=> 7,9,9'-tricis-Neurosporene. Reaction R09656. No gene is listed for this step.
Step 7: 7,9,9'-tricis-Neurosporene <=> 7,9,7',9'-tetracis-Lycopene. Reaction R09658. No gene is listed for this step.
Step 8: 7,9,7',9'-tetracis-Lycopene <=> Lycopene. Reaction R07512. No gene is listed for this step.
Step 9: From the product of step 2: 15-cis-Phytoene <=> all-trans-Phytofluene. 15-cis-Phytoene + Acceptor <=> all-trans-Phytofluene + Reduced acceptor (R09692, EC 1.3.99.28, 1.3.99.29, 1.3.99.31). Catalysed by phytoene desaturase: crtI (GIY23_07785).
Step 10: all-trans-Phytofluene <=> all-trans-zeta-Carotene. all-trans-Phytofluene + Acceptor <=> all-trans-zeta-Carotene + Reduced acceptor (R04787, EC 1.3.99.28, 1.3.99.29, 1.3.99.31). Catalysed by phytoene desaturase: crtI.
Step 11: all-trans-zeta-Carotene <=> all-trans-Neurosporene. all-trans-zeta-Carotene + Reduced acceptor + Oxygen <=> all-trans-Neurosporene + 2 H2O + Acceptor (R04798, EC 1.3.99.26, 1.3.99.28, 1.3.99.31). Catalysed by phytoene desaturase: crtI.
Step 12: all-trans-Neurosporene <=> Lycopene. all-trans-Neurosporene + Reduced acceptor + Oxygen <=> Lycopene + Acceptor + 2 H2O (R04800, EC 1.3.99.26, 1.3.99.31). Catalysed by phytoene desaturase: crtI.

Adenine ribonucleotide degradation, AMP => Urate (module M00958, complete in this genome)
Step 1: AMP <=> IMP. Reaction R00181. No gene is listed for this step.
Step 2: IMP <=> Inosine. IMP + H2O <=> Inosine + Orthophosphate (R01126, EC 3.1.3.5). Catalysed by 5'-nucleotidase: GIY23_02450.
Step 3: From the substrate of step 1: AMP <=> Adenosine. AMP + H2O <=> Adenosine + Orthophosphate (R00183, EC 3.1.3.5). Catalysed by 5'-nucleotidase: GIY23_02450.
Step 4: Adenosine <=> Inosine. Adenosine + H2O <=> Inosine + Ammonia (R01560, EC 3.5.4.4). Catalysed by adenosine deaminase: GIY23_12285, GIY23_19335; purine-nucleoside/S-methyl-5'-thioadenosine phosphorylase / adenosine deaminase: pgeF (GIY23_16375).
Step 5: Inosine <=> Hypoxanthine. Inosine + Orthophosphate <=> Hypoxanthine + alpha-D-Ribose 1-phosphate (R01863, EC 2.4.2.1). Catalysed by purine-nucleoside phosphorylase: GIY23_19245; purine-nucleoside/S-methyl-5'-thioadenosine phosphorylase / adenosine deaminase: pgeF.
Step 6: Hypoxanthine <=> Xanthine. Hypoxanthine + NAD+ + H2O <=> Xanthine + NADH + H+ (R01768, EC 1.17.1.4). Catalysed by xanthine dehydrogenase YagR molybdenum-binding subunit: GIY23_14285, GIY23_20520; xanthine dehydrogenase YagS FAD-binding subunit: GIY23_14290, GIY23_20515; xanthine dehydrogenase YagT iron-sulfur-binding subunit: GIY23_14295, GIY23_20510.
Step 7: Xanthine <=> Urate. Xanthine + NAD+ + H2O <=> Urate + NADH + H+ (R02103, EC 1.17.1.4). Catalysed by xanthine dehydrogenase YagR molybdenum-binding subunit: GIY23_14285, GIY23_20520; xanthine dehydrogenase YagS FAD-binding subunit: GIY23_14290, GIY23_20515; xanthine dehydrogenase YagT iron-sulfur-binding subunit: GIY23_14295, GIY23_20510.

Ornithine-ammonia cycle (module M00978, complete in this genome)
Step 1: Ammonia <=> L-Glutamine. ATP + L-Glutamate + Ammonia <=> ADP + Orthophosphate + L-Glutamine (R00253, EC 6.3.1.2). Catalysed by glutamine synthetase: GIY23_07405, glnA (GIY23_07455), GIY23_11680.
Step 2: L-Glutamine <=> Carbamoyl phosphate. 2 ATP + L-Glutamine + HCO3- + H2O <=> 2 ADP + Orthophosphate + L-Glutamate + Carbamoyl phosphate (R00575, EC 6.3.5.5). Catalysed by carbamoyl-phosphate synthase large subunit: carB (GIY23_09230); carbamoyl-phosphate synthase small subunit: carA (GIY23_09225).
Step 3: Carbamoyl phosphate <=> L-Citrulline. Carbamoyl phosphate + L-Ornithine <=> Orthophosphate + L-Citrulline (R01398, EC 2.1.3.3). Catalysed by ornithine carbamoyltransferase: argF (GIY23_14660).
Step 4: L-Citrulline <=> N-(L-Arginino)succinate. ATP + L-Citrulline + L-Aspartate <=> AMP + Diphosphate + N-(L-Arginino)succinate (R01954, EC 6.3.4.5). Catalysed by argininosuccinate synthase: GIY23_14650.
Step 5: N-(L-Arginino)succinate <=> L-Arginine. N-(L-Arginino)succinate <=> Fumarate + L-Arginine (R01086, EC 4.3.2.1). Catalysed by argininosuccinate lyase: argH (GIY23_14645).
Step 6: L-Arginine <=> CO2 + Ammonia. L-Arginine + 2 H2O <=> L-Ornithine + CO2 + 2 Ammonia (R13308, EC 3.5.3.27). Catalysed by arginine dihydrolase: GIY23_20710.

Guanine ribonucleotide biosynthesis, IMP => GDP,GTP (module M00050, complete in this genome)
Step 1: IMP <=> Xanthosine 5'-phosphate. IMP + NAD+ + H2O <=> Xanthosine 5'-phosphate + NADH + H+ (R01130, EC 1.1.1.205). Catalysed by IMP dehydrogenase: GIY23_19825, guaB (GIY23_19830).
Step 2: Xanthosine 5'-phosphate <=> GMP. ATP + Xanthosine 5'-phosphate + Ammonia <=> AMP + Diphosphate + GMP (R01230, EC 6.3.5.2). Catalysed by GMP synthase (glutamine-hydrolysing): guaA (GIY23_19815). Alternatively: ATP + Xanthosine 5'-phosphate + L-Glutamine + H2O <=> AMP + Diphosphate + GMP + L-Glutamate (R01231, EC 6.3.5.2). Catalysed by GMP synthase (glutamine-hydrolysing): guaA.
Step 3: GMP <=> GDP. ATP + GMP <=> ADP + GDP (R00332, EC 2.7.4.8). Catalysed by guanylate kinase: GIY23_09290.
Step 4: GDP <=> GTP. ATP + GDP <=> ADP + GTP (R00330, EC 2.7.4.6). Catalysed by nucleoside-diphosphate kinase: GIY23_06385.

Pyrimidine ribonucleotide biosynthesis, UMP => UDP/UTP,CDP/CTP (module M00052, complete in this genome)
Step 1: UMP <=> UDP. ATP + UMP <=> ADP + UDP (R00158, EC 2.7.4.22). Catalysed by uridylate kinase: GIY23_17195.
Step 2: UDP <=> UTP. ATP + UDP <=> ADP + UTP (R00156, EC 2.7.4.6). Catalysed by nucleoside-diphosphate kinase: GIY23_06385.
Step 3: UTP <=> CTP. ATP + UTP + Ammonia <=> ADP + Orthophosphate + CTP (R00571, EC 6.3.4.2). Catalysed by CTP synthase: GIY23_14565. Alternatively: ATP + UTP + L-Glutamine + H2O <=> ADP + Orthophosphate + CTP + L-Glutamate (R00573, EC 6.3.4.2). Catalysed by CTP synthase: GIY23_14565.
Step 4: CTP <=> CDP. ATP + CDP <=> ADP + CTP (R00570, EC 2.7.4.6). Catalysed by nucleoside-diphosphate kinase: GIY23_06385.

Ectoine biosynthesis, aspartate => ectoine (module M00033, complete in this genome)
Step 1: L-Aspartate <=> 4-Phospho-L-aspartate. Reaction R00480 (GIY23_01185), as in step 1 of module M00016.
Step 2: 4-Phospho-L-aspartate <=> L-Aspartate 4-semialdehyde. Reaction R02291 (GIY23_01190), as in step 2 of module M00016.
Step 3: L-Aspartate 4-semialdehyde <=> L-2,4-Diaminobutanoate. L-Glutamate + L-Aspartate 4-semialdehyde <=> 2-Oxoglutarate + L-2,4-Diaminobutanoate (R06977, EC 2.6.1.76). Catalysed by diaminobutyrate-2-oxoglutarate transaminase: ectB (GIY23_02045).
Step 4: L-2,4-Diaminobutanoate <=> N(gamma)-Acetyldiaminobutyrate. L-2,4-Diaminobutanoate + Acetyl-CoA <=> N(gamma)-Acetyldiaminobutyrate + CoA (R06978, EC 2.3.1.178). Catalysed by L-2,4-diaminobutyric acid acetyltransferase: ectA (GIY23_02040).
Step 5: N(gamma)-Acetyldiaminobutyrate <=> Ectoine. N(gamma)-Acetyldiaminobutyrate <=> H2O + Ectoine (R06979, EC 4.2.1.108). Catalysed by L-ectoine synthase: ectC (GIY23_02050).

Glucuronate degradation, glucuronate => pyruvate + glyceraldehyde-3P (module M00061, complete in this genome)
Step 1: D-Glucuronate <=> D-Fructuronate (R01482, EC 5.3.1.12). Catalysed by glucuronate isomerase: uxaC (GIY23_13875).
Step 2: D-Fructuronate <=> D-Mannonate. D-Mannonate + NAD+ <=> D-Fructuronate + NADH + H+ (R02454, EC 1.1.1.57). Catalysed by fructuronate reductase: GIY23_13880.
Step 3: D-Mannonate <=> 2-Dehydro-3-deoxy-D-gluconate. D-Mannonate <=> 2-Dehydro-3-deoxy-D-gluconate + H2O (R05606, EC 4.2.1.8). Catalysed by mannonate dehydratase: GIY23_15160.
Step 4: 2-Dehydro-3-deoxy-D-gluconate <=> 2-Dehydro-3-deoxy-6-phospho-D-gluconate. ATP + 2-Dehydro-3-deoxy-D-gluconate <=> ADP + 2-Dehydro-3-deoxy-6-phospho-D-gluconate (R01541, EC 2.7.1.45). Catalysed by 2-dehydro-3-deoxygluconokinase: GIY23_15155.
Step 5: 2-Dehydro-3-deoxy-6-phospho-D-gluconate <=> Pyruvate + D-Glyceraldehyde 3-phosphate. 2-Dehydro-3-deoxy-6-phospho-D-gluconate <=> D-Glyceraldehyde 3-phosphate + Pyruvate (R05605, EC 4.1.2.14). Catalysed by 2-dehydro-3-deoxyphosphogluconate aldolase / (4S)-4-hydroxy-2-oxoglutarate aldolase: eda (GIY23_07850).

NAD biosynthesis, aspartate => quinolinate => NAD (module M00115, complete in this genome)
Step 1: L-Aspartate <=> Iminoaspartate. L-Aspartate + Oxygen <=> Iminoaspartate + Hydrogen peroxide (R00481, EC 1.4.3.16). Catalysed by L-aspartate oxidase: GIY23_16260.
Step 2: Iminoaspartate <=> Quinolinate. Quinolinate + 2 H2O + Orthophosphate <=> Iminoaspartate + Glycerone phosphate (R04292, EC 2.5.1.72). Catalysed by quinolinate synthase: nadA (GIY23_16265).
Step 3: Quinolinate <=> Nicotinate D-ribonucleotide. Nicotinate D-ribonucleotide + Diphosphate + CO2 <=> Quinolinate + 5-Phospho-alpha-D-ribose 1-diphosphate (R03348, EC 2.4.2.19). Catalysed by nicotinate-nucleotide pyrophosphorylase (carboxylating): GIY23_16255.
